Nicotinate and nicotinamide metabolism in an organism or community that the file does not name
Subsystem of TBepi3475 (joshamilton/Hamilton_acI_2017), a genome-scale metabolic model of an organism or community that the file does not name. It holds 7 reactions and 5 genes.
The model file names no subsystems; reactions are grouped by the subsystem or pathway that their identifiers have in BiGG, VMH, KEGG or MetaCyc, so a group may be only a fragment of its pathway.

1. Deamino-NAD+:ammonia ligase (AMP-forming), EC 6.3.1.5, 6.3.5.1
   Deamido-NAD => NAD  (cytosol)
   Genes: TBepi3475_CDS_1346

2. L-aspartate oxidase, EC 1.4.3.16
   L-Aspartate => Iminoaspartate  (cytosol)
   Genes: TBepi3475_CDS_1599

3. quinolinate synthase, EC 2.5.1.72
   Glycerone-phosphate + Iminoaspartate => Quinolinate  (cytosol)
   Genes: TBepi3475_CDS_1487

4. Nicotinate-nucleotide:pyrophosphate phosphoribosyltransferase, EC 2.4.2.19
   PRPP + Quinolinate => Nicotinate ribonucleotide  (cytosol)
   Genes: TBepi3475_CDS_1173

5. Nicotinate D-ribonucleoside:orthophosphate ribosyltransferase, EC 2.4.2.1
   Nicotinate D-ribonucleoside <=> Niacin + Ribose 1-phosphate  (cytosol)
   Genes: TBepi3475_CDS_1179

6. N-Ribosylnicotinamide:orthophosphate ribosyltransferase, EC 2.4.2.1
   N-Ribosylnicotinamide <=> Nicotinamide + Ribose 1-phosphate  (cytosol)
   Genes: TBepi3475_CDS_1179

7. Deamido-NAD+:L-glutamine amido-ligase (AMP-forming), EC 6.3.5.1
   Deamido-NAD => NAD  (cytosol)
   Genes: TBepi3475_CDS_1346

Genes: TBepi3475_CDS_1487, TBepi3475_CDS_1346, TBepi3475_CDS_1599, TBepi3475_CDS_1179, TBepi3475_CDS_1173